One subsystem of iAB_RBC_283_20260219_2736 (ranaabarghout/kinGEMs), a genome-scale metabolic model of an organism or community that the file does not name: 1 reaction.
The model file names no subsystems; reactions are grouped by the subsystem or pathway that their identifiers have in BiGG, VMH, KEGG or MetaCyc, so a group may be only a fragment of its pathway.

Boundary reactions, extracellular space, closed by default: Glycerol.

Subsystem: glycerol degradation I